One subsystem of Result_A_niger_iMA871 (ankueken/SCC), a genome-scale metabolic model of an organism or community that the file does not name: 28 reactions and 3 genes.

1. 1195
   Formate (FOR) ⇌ Formate (FORm)

2. 1196
   Tetrahydrofolate (THF) ⇌ Tetrahydrofolate (THFm)

3. 1197
   5,10-Methylenetetrahydrofolate (METTHF) ⇌ 5,10-Methylenetetrahydrofolate (METTHFm)

4. 1198
   Carbamoyl phosphate (CAP) ⇌ Carbamoyl phosphate (CAPm)

5. 1199
   3-oxoadipate (3OA) ⇌ 3-oxoadipate (3OAm)

6. 1190
   2-Oxoglutarate (AKG) ⇌ 2-Oxoglutarate (AKGm)

7. 1191
   Oxaloacetate (OA) ⇌ Oxaloacetate (OAm)
   Genes: g41991

8. 1192
   Succinate (SUCC) ⇌ Succinate (SUCCm)

9. 1193
   Fumarate (FUM) ⇌ Fumarate (FUMm)

10. 1188
   cis-Aconitate (ACOm) + (S)-Malate (MAL) → (S)-Malate (MALm) + cis-Aconitate (ACO)

11. 1187
   Citrate (CITm) + (S)-Malate (MAL) → (S)-Malate (MALm) + Citrate (CIT)
   Genes: g136079 or g42578

12. Phosphate carrier
   Orthophosphate (PIm) ⇌ Orthophosphate (PI)

13. 1186
   Pyruvate (PYR) → Pyruvate (PYRm)

14. 1185
   Urea (UREA) ⇌ Urea (UREAm)

15. 1201
   Glyoxylate (GLX) ⇌ Glyoxylate (GLXm)

16. 1200
   4-Aminobutanoate (GABA) ⇌ 4-Aminobutanoate (GABAm)

17. 1208
   L-Ornithine (ORNm) ⇌ L-Ornithine (ORN)

18. 1209
   L-Valine (VALm) ⇌ L-Valine (VAL)

19. 1206
   L-Leucine (LEUm) ⇌ L-Leucine (LEU)

20. 1207
   L-Isoleucine (ILEm) ⇌ L-Isoleucine (ILE)

21. 1204
   L-Arginine (ARGm) ⇌ L-Arginine (ARG)

22. 1205
   L-Aspartate (ASPm) ⇌ L-Aspartate (ASP)

23. 1202
   Propionate (PROPm) ⇌ Propionate (PROP)

24. 1203
   L-Threonine (THRm) ⇌ L-Threonine (THR)

25. 1210
   L-Lysine (LYSm) ⇌ L-Lysine (LYS)

26. 1211
   L-Citrulline (CITR) ⇌ L-Citrulline (CITRm)

27. 1194
   Isocitrate (ICIT) ⇌ Isocitrate (ICITm)

28. 1189
   Isocitrate (ICITm) + (S)-Malate (MAL) → (S)-Malate (MALm) + Isocitrate (ICIT)

Genes: g41991, g136079, g42578

Subsystem: Carrier-mediated transport across the mitochondrial membrane